One subsystem of ARA (lmarmiesse/TIMViz), a genome-scale metabolic model of Arabidopsis thaliana: 5 reactions and 46 genes.

1. eriodictyol 5'-hydroxylase
   H+ + oxygen + NADPH + eriodictyol => H2O + (2S)-dihydrotricetin + NADP+  (cytosol)
   Genes: GQT-2991 or GQT-3141 or GQT-3561 or TT7 or GQT-2991 or GQT-3141 or GQT-3561 or TT7

2. RXN-7922
   oxygen + 2-oxoglutarate + (2S)-dihydrotricetin => succinate + dihydromyricetin + CO2  (cytosol)
   Genes: GQT-600 or GQT-1422 or GQT-2286 or GQT-2288 or GQT-2535 or GQT-2602 or DMR6 or AT2G36690 or AT3G11180 or AT5G12270 or JRG21 or FLS6 or AT4G10490 or KUOX1 or FLS4 or AT2G44800 or AT3G60290 or DIN11 or AT3G19000 or AT4G10500 or FLS5 or FLS2 or F3H or FLS1

3. RXN-7784, EC 1.1.1.219
   2 H+ + NADPH + dihydromyricetin => leucodelphinidin + NADP+  (cytosol)
   Genes: CPD or DFR or AT4G27250 or GQT-1046 or GQT-700 or GQT-699

4. (+)-dihydrokaempferol 3'-hydroxylase
   H+ + oxygen + NADPH + (+)-dihydrokaempferol => (+)-taxifolin + H2O + NADP+  (cytosol)
   Genes: CYP78A9 or AT2G12190 or UNE9 or CYP77A9 or GQT-528 or CYP89A5 or CYP77B1 or CYP89A3 or CYP78A6 or CYP78A5 or CYP78A8 or CYP77A6 or GQT-2991 or GQT-3141 or GQT-3561 or TT7 or CYP78A9 or AT2G12190 or UNE9 or CYP77A9 or GQT-528 or CYP89A5 or CYP77B1 or CYP89A3 or CYP78A6 or CYP78A5 or CYP78A8 or CYP77A6 or GQT-2991 or GQT-3141 or GQT-3561 or TT7 or CYP78A9 or AT2G12190 or UNE9 or CYP77A9 or GQT-528 or CYP89A5 or CYP77B1 or CYP89A3 or CYP78A6 or CYP78A5 or CYP78A8 or CYP77A6 or GQT-2991 or GQT-3141 or GQT-3561 or TT7 or CYP78A9 or AT2G12190 or UNE9 or CYP77A9 or GQT-528 or CYP89A5 or CYP77B1 or CYP89A3 or CYP78A6 or CYP78A5 or CYP78A8 or CYP77A6 or GQT-2991 or GQT-3141 or GQT-3561 or TT7

5. (+)-taxifolin 5'-hydroxylase
   (+)-taxifolin + H+ + oxygen + NADPH => H2O + dihydromyricetin + NADP+  (cytosol)
   Genes: GQT-2991 or GQT-3141 or GQT-3561 or TT7 or GQT-2991 or GQT-3141 or GQT-3561 or TT7 or GQT-2991 or GQT-3141 or GQT-3561 or TT7

Subsystem: leucodelphinidin biosynthesis